One subsystem of Gut microbiome atlas model msp_0543c, a genome-scale metabolic model of Alistipes sp. CHKCI003 (metagenomic species pangenome msp_0543c): 13 reactions.
The model file names no subsystems; reactions are grouped by the subsystem or pathway that their identifiers have in BiGG, VMH, KEGG or MetaCyc, so a group may be only a fragment of its pathway.

1. L-Arginine amidinohydrolase, EC 3.5.3.1
   H2O + L-Arginine -> Ornithine + Urea  (cytosol)

2. L-Ornithine ammonia-lyase(cyclizing), EC 4.3.1.12
   Ornithine -> NH3 + H+ + L-Proline  (cytosol)

3. L-Proline:NAD+ 5-oxidoreductase, EC 1.5.1.2
   NAD + L-Proline <-> NADH + H+ + 1-Pyrroline-5-carboxylate  (cytosol)

4. L-Proline:NADP+ 5-oxidoreductase, EC 1.5.1.2
   NADP + L-Proline <-> NADPH + H+ + 1-Pyrroline-5-carboxylate  (cytosol)

5. L-Arginine carboxy-lyase, EC 4.1.1.19
   L-Arginine + H+ -> CO2 + Agmatine  (cytosol)

6. Agmatine amidinohydrolase, EC 3.5.3.11
   H2O + Agmatine -> Urea + Putrescine  (cytosol)

7. Acetyl-CoA:alkane-alpha,omega-diamine N-acetyltransferase, EC 2.3.1.57
   Acetyl-CoA + Putrescine -> CoA + H+ + N-Acetylputrescine  (cytosol)

8. putrescine:2-oxoglutarate aminotransferase, EC 2.6.1.29, 2.6.1.82
   2-Oxoglutarate + Putrescine <-> L-Glutamate + 4-Aminobutanal  (cytosol)

9. Acetyl-CoA:L-glutamate N-acetyltransferase, EC 2.3.1.1
   Acetyl-CoA + L-Glutamate -> CoA + H+ + N-Acetyl-L-glutamate  (cytosol)

10. N2-Acetyl-L-ornithine:2-oxoglutarate aminotransferase, EC 2.6.1.11
   2-Oxoglutarate + N-Acetylornithine <-> L-Glutamate + 2-Acetamido-5-oxopentanoate  (cytosol)

11. alpha-Aminobutyryl histidine hydrolase, EC 3.4.13.3
   H2O + Homocarnosine <-> L-Histidine + GABA  (cytosol)

12. trans-4-Hydroxy-L-proline:NAD+ 5-oxidoreductase, EC 1.5.1.2, 1.5.1.12
   NAD + trans-4-Hydroxy-L-proline <-> NADH + H+ + 3-Hydroxy-L-1-pyrroline-5-carboxylate  (cytosol)

13. trans-4-Hydroxy-L-proline:NADP+ 5-oxidoreductase, EC 1.5.1.2, 1.5.1.12
   NADP + trans-4-Hydroxy-L-proline <-> NADPH + H+ + 3-Hydroxy-L-1-pyrroline-5-carboxylate  (cytosol)

Subsystem: Arginine and proline metabolism